Cyanoamino acid metabolism in [Eubacterium] sp. CAG:274 (metagenomic species pangenome msp_0431)
Subsystem of Gut microbiome atlas model msp_0431, a genome-scale metabolic model of [Eubacterium] sp. CAG:274 (metagenomic species pangenome msp_0431). It holds 7 reactions.
The model file names no subsystems; reactions are grouped by the subsystem or pathway that their identifiers have in BiGG, VMH, KEGG or MetaCyc, so a group may be only a fragment of its pathway.

1. gamma-Amino-gamma-cyanobutanoate aminohydrolase, EC 3.5.5.1
   NH3 + L-Glutamate => 2 H2O + H+ + 4-Amino-4-cyanobutanoic acid  (cytosol)

2. amygdalin beta-glucosidase, EC 3.2.1.117
   H2O + (R)-Amygdalin => D-Glucose + (R)-Prunasin  (cytosol)

3. (R)-Prunasin beta-D-glucohydrolase, EC 3.2.1.118
   H2O + (R)-Prunasin => D-Glucose + Mandelonitrile  (cytosol)

4. alpha-Aminopropiononitrile aminohydrolase, EC 3.5.5.1
   NH3 + Alanine => 2 H2O + H+ + alpha-Aminopropiononitrile  (cytosol)

5. (5-Glutamyl)-peptide:amino-acid 5-glutamyltransferase, EC 2.3.2.2
   L-Glutamate + L-3-Cyanoalanine <=> H2O + gamma-Glutamyl-beta-cyanoalanine  (cytosol)

6. nitrilase, EC 3.5.5.1
   NH3 + L-Alanine => 2 H2O + H+ + alpha-Aminopropiononitrile  (cytosol)

7. gamma-Glutamyl-beta-aminopropiononitrile amidohydrolase, EC 2.3.2.2
   L-Glutamate + 3-Aminopropiononitrile <=> H2O + gamma-Glutamyl-3-aminopropiononitrile  (cytosol)